A KEGG organism pathway
Organism: Bifidobacterium longum subsp. infantis 157F (Prokaryotes > Bacteria > Actinomycetota > Bifidobacterium)
Projected from a reference pathway through KEGG orthologs, so not all of it need apply to this organism.

## Reactions
L-Asparagine => L-Aspartate. L-Asparagine + H2O <=> L-Aspartate + Ammonia (R00485, EC 3.5.1.1). Catalysed by L-asparaginase / beta-aspartyl-peptidase: BLIF_0487.
Dhurrin => (S)-4-Hydroxymandelonitrile. Dhurrin + H2O <=> (S)-4-Hydroxymandelonitrile + beta-D-Glucose (R10035, EC 3.2.1.21). Catalysed by beta-glucosidase: BLIF_1311, BLIF_1550, BLIF_1561, BLIF_1964.
Glycine <=> L-Serine. 5,10-Methylenetetrahydrofolate + Glycine + H2O <=> Tetrahydrofolate + L-Serine (R00945, EC 2.1.2.1). Catalysed by glycine hydroxymethyltransferase: BLIF_0603.
Prunasin => Mandelonitrile. Prunasin + H2O <=> Mandelonitrile + D-Glucose (R02558, EC 3.2.1.21). Catalysed by beta-glucosidase: BLIF_1311, BLIF_1550, BLIF_1561, BLIF_1964.
Amygdalin => Prunasin. Prunasin + D-Glucose <=> Amygdalin + H2O (R02985, EC 3.2.1.21). Catalysed by beta-glucosidase: BLIF_1311, BLIF_1550, BLIF_1561, BLIF_1964.
Lotaustralin => (2R)-2-Hydroxy-2-methylbutanenitrile. Lotaustralin + H2O <=> (2R)-2-Hydroxy-2-methylbutanenitrile + beta-D-Glucose (R10039, EC 3.2.1.21). Catalysed by beta-glucosidase: BLIF_1311, BLIF_1550, BLIF_1561, BLIF_1964.
Linamarin => Acetone cyanohydrin. Linamarin + H2O <=> Acetone cyanohydrin + beta-D-Glucose (R10040, EC 3.2.1.21). Catalysed by beta-glucosidase: BLIF_1311, BLIF_1550, BLIF_1561, BLIF_1964.

The pathway described above: Cyanoamino acid metabolism - Bifidobacterium longum subsp. infantis 157F
KEGG pathway blf00460
Class: Metabolism > Metabolism of other amino acids
